One subsystem of BiGGr 562_50520, a genome-scale metabolic model of Escherichia coli (genome 562.50520): 331 reactions.
The model file names no subsystems; reactions are grouped by the subsystem or pathway that their identifiers have in BiGG, VMH, KEGG or MetaCyc, so a group may be only a fragment of its pathway.

Boundary reactions, extracellular space, both ways: hydrogenphosphate; carbon dioxide; iron(3+); hydron; manganese(2+); iron(2+); D-glucopyranose; zinc(2+); magnesium(2+); cob(I)alamin(1-); calcium(2+); nickel(2+); copper(2+); selenate; cobalt(2+); water; molybdate; sulfate; ammonium; potassium(1+); sodium(1+); chloride; dioxygen; tungstate; selenite(2-).

Boundary reactions, extracellular space, leaves the system: L-methionine; L-methionine (S)-S-oxide; N-acetyl-D-glucosamine; cellobiose; (R)-carnitine; hypoxanthine; L-isoleucine zwitterion; choline; (S)-lactate; L-leucine zwitterion; D-gluconate; nitrate; L-ornithinium(1+); L-glutamine; L-proline; glycerol; D-mannopyranose; adenine; gamma-aminobutyric acid; acetate; 2-oxoglutarate(2-); L-alanine; L-argininium(1+); L-aspartate(1-); pyruvate; succinate(2-); thymidine; D-ribofuranose; L-tyrosine; cytidine; 2'-deoxycytidine; fumarate(2-); D-glucitol; L-glutamate(1-); guanine; biotinate; 1,4-butanediammonium; spermidine(3+); thymine; xanthosine; 1-(5-hydroxy-2-oxo-2,3-dihydroimidazol-4-yl)urea; uracil; L-valine zwitterion; 7H-xanthine; 2'-deoxyguanosine; aldehydo-L-arabinose; beta-D-fructofuranose; alpha-D-galactose; D-xylopyranose; 2'-deoxyuridine; formate; glycine; dihydrogen; L-lysinium(1+); L-serine; thiamine(1+); L-tryptophan zwitterion; 2'-deoxyinosine; FMN; glutathione disulfide(2-); trimethylamine N-oxide; acetaldehyde; melibiose; sucrose; alpha,alpha-trehalose; palmitoleate; (R)-lactate; myristoleate; hydrogen sulfide; glutathionate(1-); meso-2,6-diaminopimelic acid dizwitterion; N-acetyl-beta-neuraminate; adenosine 5'-monophosphate(2-); dihydroxyacetone; alpha-L-fucose; D-Methionine; L-tartrate(2-); taurine; Maltopentaose; D-glyceraldehyde; D-glucopyranuronate; NMN(-); carbamimidic acid; beta-D-fructofuranose 6-phosphate(2-); L-rhamnopyranose; tetradecanoate; glycolate; D-glucopyranose 6-phosphate(2-); 2-dehydro-3-deoxy-D-gluconate; S-methyl-L-methionine; galactarate(2-); L-idonate; 3H-indole; trans-3-coumarate; acetoacetate; N-acetyl-D-mannosamine; aldehydo-D-galacturonate; adenosine; inosine; sn-glycerol 3-phosphate(2-); butyrate; lactose; octadecanoate; nicotinate; 2'-deoxyadenosine; D-serine; alpha-D-glucosamine 6-phosphate(1-); cadaverine(2+); oleate; cyanate; D-galactonate; glycine betaine; sulfite; L-ascorbic acid; beta-alanine; agmatinium(2+); myo-inositol hexakisphosphate(12-); hydrogenphosphite; hexanoate; L-lyxopyranose; N-Acetylmuramate; decanoate; aldehydo-D-allose; octanoate; 4-(trimethylammonio)butanoate; L-xylulose; GDP(3-); GTP(4-); trimethylammonium; D-fructofuranuronate; Maltotriose; cobinamide; Aerobactin; Coprogen; methane; cobamamide; propionate; nitric oxide; Flavin adenine dinucleotide oxidized; methanol; Fe(III)dicitrate; Fe(III)hydroxamate; Ferrichrome; Fe-enterobactin; Generic ferrioxamine-Fe-III; 3'-AMP(2-); guanosine 3'-monophosphate(2-); 3'-UMP(2-); D-glycerate; (enterobacterial common antigen)x4 core oligosaccharide lipid A.

Boundary reactions, extracellular space, leaves the system: (R)-malate(2-); mercury(2+); ferroheme b(2-); methanesulfonate; 2',3'-cyclic AMP(1-); 2',3'-cyclic GMP(1-); 2',3'-cyclic UMP(1-); sulfonatoacetate; butane-1-sulfonate; ethanesulfonate; tyraminium; IMP(2-); Fe(III)hydoxamate, unloaded; 2,3-diaminopropionate; cadmium(2+); enterobactin; Ferrichrome minus Fe(III); L-cysteinylglycine zwitterion; N,N'-diacetylchitobiose; guanosine 5'-monophosphate(2-); hydrogen peroxide; uridine 5'-monophosphate(2-); pyridoxaminium(1+); fructosyllysine(1+); Phosphoethanolamine KDO(2)-lipid (A); Hepta-acylated core oligosaccharide lipid A (E. coli); ethanolaminium(1+); hexadecanoate; D-glucarate(2-); D-alanine; D-mannitol; maltose; (R)-pantothenate; L-asparagine; citrate(3-); (S)-malate(2-); nitrite; 2-ammonio-2-deoxy-D-glucopyranose; myo-inositol; L-phenylalanine zwitterion; L-threonine zwitterion; uridine; dodecanoate; D-ribofuranose 5-phosphate(2-); glycerol 2-phosphate(2-); Hepta-acylated KDO(2)-lipid (A); cytidine 5'-monophosphate(2-); Maltohexaose; cytosine; ethanol; glycerophosphatidylethanolamine; phenylacetaldehyde; L-histidine zwitterion; dimethyl sulfoxide; (S)-propane-1,2-diol; 3-phenylpropionate; N-acetyl-alpha-D-glucosamine 1-phosphate(2-); galactitol; 1-phosphonato-alpha-D-glucuronate(3-); O-phosphonato-L-threonine(2-); formaldehyde; pyridoxine; N-acetyl-alpha-D-galactosamine; sulfur dioxide; dimethyl sulfide; N-acetyl-alpha-D-galactosamine 1-phosphate(2-); hydrogen cyanide; O(4)-phosphonatotyrosine(2-); UDP-N-acetyl-alpha-D-glucosamine(2-); UDP-N-acetyl-alpha-D-galactosamine(2-); UDP-alpha-D-glucose(2-); UDP-alpha-D-galactose(2-); UDP-alpha-D-glucuronate(3-); 1,4-alpha-D-glucan; O-phosphonato-L-serine(2-); 5'-xanthylate(2-); 2'-deoxyadenosine 5'-monophosphate(2-); 2'-deoxyinosine 5'-phosphate(2-); isethionate; arsenite(3-); thiocyanate; Ferric 2,3-dihydroxybenzoylserine; Ferroxamine minus Fe(3); choline alfoscerate; sn-glycero-3-phosphoglycerol(1-); 1-(sn-glycero-3-O-phosphonato)-1D-myo-inositol; sn-glycero-3-phosphoserine(1-); 2-phenylethanaminium; 3,4-dihydroxyphenylacetaldehyde; L-cysteine zwitterion; guanosine; orotate; 2-(alpha-D-mannosyl)-D-glycerate; L-methionine (R)-S-oxide; 2'-deoxyguanosine 5'-monophosphate(2-); (4-hydroxyphenyl)acetaldehyde; 3-(3-hydroxyphenyl)propanoate; alpha-D-mannose 6-phosphate(2-); Thiosulfate; dinitrogen oxide; Maltotetraose; D-alanyl-D-alanine zwitterion; dTMP(2-); (R)-lipoic acid; pyridoxal; D-glucopyranose 1-phosphate(2-); L-prolinylglycine zwitterion; beta-D-galactose; dUMP(2-); (R)-propane-1,2-diol; superoxide; alpha-D-galactose 1-phosphate(2-); 2'-deoxycytosine 5'-monophosphate(2-); 2',3'-cyclic CMP(1-); 3'-CMP(2-); 7H-purine-2,6,8-triol; shikimate; Coprogen unloaded (no Fe(III)); silver(1+); D-cysteine zwitterion; O-acetyl-L-serine; copper(1+); aerobactinate(3-); dopaminium(1+); D-tartrate(2-); L-galactonate; L-homoserine; (S)-carnitine; L-alanine-D-glutamate-meso-2,6-diaminoheptanedioate-D-alanine; 5-dehydro-D-gluconate; L-alanine-D-glutamate-meso-2,6-diaminoheptanedioate; psicosyllysine(1+); N-Acetyl-D-glucosamine(anhydrous)N-Acetylmuramic acid; propanal; L-alanyl-D-glutamate(1-); S-methyl-5-thio-D-ribofuranose; L-alanyl-L-glutamate(1-); tetracycline zwitterion; minocycline zwitterion; hydroquinone O-beta-D-glucopyranoside; D-xylonate; (2R,4S)-2-methyltetrahydrofuran-2,3,3,4-tetrol; doxorubicin; 3-sulfopropanediol(1-); caesium(1+); Fusidic acid; methylphosphonate(1-); chloramphenicol; novobiocin; 2-deoxy-D-glucopyranose.

Boundary reactions, extracellular space, leaves the system: 6-sulfo-alpha-D-quinovose(1-); N-(4-aminobenzoyl)-L-glutamate; rifampicin; 1-O-methyl-Beta-D-glucuronate; (-)-quinic acid; 3-hydroxypropionate.

Subsystem: Extracellular exchange